MAG9 (Sahak212/metabolic_models): tropane alkaloids biosynthesis
Organism: an organism or community that the file does not name
4 reactions and 3 genes.

1. L-arogenate:2-oxoglutarate aminotransferase, EC 2.6.1.57
   Oxaloacetate + Pretyrosine ⇌ L-Aspartate + Prephenate  (cytosol)
   Genes: contig_201_pilon_pilon_538104_539264 or contig_201_pilon_pilon_842951_841809
   KEGG R01731; MetaNetX MNXR107146

2. L-Phenylalanine:2-oxoglutarate aminotransferase, EC 2.6.1.57
   2-Oxoglutarate + L-Phenylalanine ⇌ L-Glutamate + Phenylpyruvate  (cytosol)
   Genes: contig_201_pilon_pilon_538104_539264 or contig_201_pilon_pilon_842858_841803
   MetaNetX MNXR102631

3. L-Tyrosine:2-oxoglutarate aminotransferase, EC 2.6.1.57
   2-Oxoglutarate + L-Tyrosine ⇌ L-Glutamate + p-hydroxyphenylpyruvate  (cytosol)
   Genes: contig_201_pilon_pilon_538104_539264 or contig_201_pilon_pilon_842858_841803
   KEGG R00734; MetaNetX MNXR105000

4. 2-keto-4-methylthiobutyrate transamination, EC 2.6.1.57
   L-Glutamate + 4-methylthio 2-oxobutyrate ⇌ 2-Oxoglutarate + L-Methionine  (cytosol)
   Genes: contig_201_pilon_pilon_538104_539264
   KEGG R07396; MetaNetX MNXR95923

Genes: contig_201_pilon_pilon_538104_539264, contig_201_pilon_pilon_842858_841803, contig_201_pilon_pilon_842951_841809